blankName (saracardoso/Metabolic_Models): Cholesterol metabolism
Organism: Homo sapiens
57 reactions and 31 genes.

1. MAR01437, EC 2.3.3.10
   acetoacetyl-CoA + acetyl-CoA + H2O → CoA + H+ + HMG-CoA  (cytosol)
   Genes: HMGCS1
   Evidence: PMID 7913309, 11087424, 11108725, 1358203, 7893153 Closed in the default model.

2. MAR01451, EC 4.1.1.33
   (R)-5-diphosphomevalonate + ATP → ADP + CO2 + isopentenyl-pPP + Pi  (cytosol)
   Genes: MVD
   Evidence: PMID 8626466, 11108725, 12121718, 12520181, 12736493, 12913254, 14972328, 15467276, 17180682, 8626466, 9375384

3. MAR01457, EC 2.5.1.1, 2.5.1.10, 2.5.1.29
   dimethylallyl-PP + isopentenyl-pPP → geranyl-PP + PPi  (cytosol)
   Genes: GGPS1 or FDPS
   Evidence: PMID 10026212, 9741684, 16684881, 11108725, 12121718, 17180682, 7295734, 8119922, 8188698

4. MAR01460, EC 2.5.1.1, 2.5.1.10, 2.5.1.29
   geranyl-PP + isopentenyl-pPP → farnesyl-PP + PPi  (cytosol)
   Genes: GGPS1 or FDPS
   Evidence: PMID 10026212, 9741684, 16684881, 11108725, 12121718, 17180682, 7295734, 8119922, 8188698

5. MAR01531, EC 1.14.13.15
   H+ + NADH + O2 + provitamin D3 → 27alpha-hydroxy-7-dehydrocholesterol + H2O + NAD+  (cytosol)
   Genes: CYP27A1
   Evidence: PMID 11254748, 12581873

6. MAR01570, EC 1.3.1.72
   H+ + NADPH + zymosterol → cholestenol + NADP+  (cytosol)
   Genes: DHCR24
   Evidence: PMID 12162789, 9291139, 9638657

7. MAR01577, EC 4.1.3.4
   HMG-CoA → acetoacetate + acetyl-CoA  (mitochondria)
   Genes: HMGCL or HMGCLL1
   Evidence: PMID 8440722, 164460, 8440722 Closed in the default model.

8. MAR01576, EC 6.2.1.16
   acetoacetate + ATP + CoA → acetoacetyl-CoA + AMP + PPi  (mitochondria)
   Genes: AACS
   Evidence: PMID 4073493

9. MAR03105, EC 2.3.1.9
   acetoacetyl-CoA + CoA ⇌ 2 acetyl-CoA  (peroxisome)
   Genes: ACAT2
   Evidence: PMID 10064897, 10806397, 1121274, 11330060, 15733928, 1679347, 16927236, 17236799, 1735445, 1979337, 3194209, 6131897, 6378901, 7911016, 8241273

10. MAR04630, EC 1.1.1.34
   2 H+ + HMG-CoA + 2 NADPH → (R)-mevalonate + CoA + 2 NADP+  (peroxisome)
   Genes: HMGCR
   Evidence: PMID 10698924, 11108725, 12454262, 3745272, 3883347

11. Mevalonate Kinase (ATP) (MAR01520), EC 2.7.1.36
   (R)-mevalonate + ATP → ADP + H+ + (R)-5-phosphomevalonate  (peroxisome)
   Genes: MVK
   Evidence: PMID 11111079

12. Phosphomevalonate Kinase (MAR01628), EC 2.7.4.2
   ATP + (R)-5-phosphomevalonate → ADP + (R)-5-diphosphomevalonate  (peroxisome)
   Genes: PMVK
   Evidence: PMID 11111079

13. Diphosphomevalonate Decarboxylase (MAR00441), EC 4.1.1.33
   ATP + (R)-5-diphosphomevalonate → ADP + CO2 + isopentenyl-pPP + Pi  (peroxisome)
   Genes: MVD
   Evidence: PMID 8188698

14. Dimethylallyltranstransferase (MAR00285), EC 2.5.1.1
   isopentenyl-pPP + dimethylallyl-PP → PPi + geranyl-PP  (peroxisome)
   Genes: FDPS
   Evidence: PMID 8188698

15. Geranyltranstransferase (MAR01397), EC 2.5.1.10
   isopentenyl-pPP + geranyl-PP → PPi + farnesyl-PP  (peroxisome)
   Genes: FDPS
   Evidence: PMID 8188698

16. Isopentenyl-Diphosphate D-Isomerase (MAR01468), EC 5.3.3.2
   isopentenyl-pPP ⇌ dimethylallyl-PP  (peroxisome)
   Genes: IDI1 or IDI2
   Evidence: PMID 11111079

17. Hydroxymethylglutaryl Coenzyme A Lyase (MAR01449), EC 4.1.3.4
   HMG-CoA → acetyl-CoA + acetoacetate  (peroxisome)
   Genes: HMGCL
   Evidence: PMID 11111079 Closed in the default model.

18. Cytochrome P450 Lanosterol 14-Alpha-Demethylase (NADP) (MAR01497), EC 1.14.14.1
   2 H+ + lanosterol + 3 NADPH + 3 O2 → 4,4-dimethyl-5alpha-cholesta-8,14,24-trien-3beta-ol + formate + 4 H2O + 3 NADP+  (cytosol)
   Genes: CYP4F8
   Evidence: PMID 10405341

19. Cholesterol Monooxygenase (MAR01578)
   cholesterol + H+ + NADPH + O2 → H2O + NADP+ + 20-hydroxycholesterol  (mitochondria)
   Evidence: PMID 1525048 Closed in the default model.

20. Squalene Synthase (MAR01715), EC 2.5.1.21
   H+ + NADPH + 2 farnesyl-PP → NADP+ + 2 PPi + squalene  (endoplasmic reticulum)
   Genes: FDFT1
   Evidence: PMID 1318747

21. Squalene Epoxidase, Endoplasmic Reticular (NADP) (MAR01714), EC 1.14.99.7
   H+ + NADPH + O2 + squalene → H2O + NADP+ + squalene 2,3-oxide  (endoplasmic reticulum)
   Genes: SQLE
   Evidence: PMID 1964954

22. Lanosterol Synthase (MAR01498), EC 5.4.99.7
   squalene 2,3-oxide → lanosterol  (endoplasmic reticulum)
   Genes: LSS
   Evidence: PMID 17925399, 17925400, 18830876, 18830877

23. Lanosterol, NADPH:Oxygen Oxidoreductase (14-Methyl Cleaving) (MAR02200), EC 1.14.13.70
   2 H+ + 3 NADPH + 3 O2 + lanosterol → formate + 4 H2O + 3 NADP+ + 4,4-dimethyl-5alpha-cholesta-8,14,24-trien-3beta-ol  (endoplasmic reticulum)
   Genes: CYP51A1
   Evidence: PMID 11969204, 7946524

24. C-14 Sterol Reductase (MAR00101), EC 1.3.1.70
   H+ + NADPH + 4,4-dimethyl-5alpha-cholesta-8,14,24-trien-3beta-ol → NADP+ + 14-demethyllanosterol  (endoplasmic reticulum)
   Genes: TM7SF2
   Evidence: PMID 16784888 Closed in the default model.

25. C-4 Sterol Methyl Oxidase (4, 4-Dimethylzymosterol) (MAR00116), EC 4.2.1.17
   3 H+ + 3 NADPH + 3 O2 + 14-demethyllanosterol → 4 H2O + 3 NADP+ + 4alpha-carboxy-4beta-methyl-5alpha-cholesta-8,24-dien-3beta-ol  (endoplasmic reticulum)
   Genes: MSMO1 Closed in the default model.

26. C-3 Sterol Dehydrogenase (4-Methylzymosterol) (MAR00113)
   NADP+ + 4alpha-carboxy-4beta-methyl-5alpha-cholesta-8,24-dien-3beta-ol → CO2 + H+ + NADPH + 3-keto-4-methylzymosterol  (endoplasmic reticulum)
   Genes: NSDHL
   Evidence: PMID 10710235, 14506130

27. C-4 Methyl Sterol Oxidase (MAR00117)
   NADP+ + O2 + 3-keto-4-methylzymosterol → CO2 + H+ + NADPH + Zymosterol Intermediate 2  (endoplasmic reticulum)
   Genes: NSDHL

28. C-3 Sterol Keto Reductase (Zymosterol) (MAR00115), EC 4.2.1.17
   H+ + NADPH + Zymosterol Intermediate 2 → NADP+ + zymosterol  (endoplasmic reticulum)
   Genes: HSD17B4
   Evidence: PMID 12829805

29. 3-Beta-Hydroxysteroid-Delta (8), Delta (7)-Isomerase (MAR00443), EC 5.3.3.5
   zymosterol → 5alpha-cholesta-7,24-dien-3beta-ol  (endoplasmic reticulum)
   Genes: EBP
   Evidence: PMID 10391219

30. Lathosterol Oxidase (MAR01508), EC 1.3.3.2
   H+ + NADPH + O2 + 5alpha-cholesta-7,24-dien-3beta-ol → 2 H2O + NADP+ + 7-dehydrodesmosterol  (endoplasmic reticulum)
   Genes: SC5D
   Evidence: PMID 10344195

31. 7-Dehydrocholesterol Reductase (MAR00227), EC 1.3.1.21
   H+ + NADPH + 7-dehydrodesmosterol → NADP+ + desmosterol  (endoplasmic reticulum)
   Genes: DHCR7
   Evidence: PMID 9465114

32. 24-Dehydrocholesterol Reductase [Precursor] (MAR00222), EC 2.3.1.42
   FADH2 + desmosterol → cholesterol + FAD  (endoplasmic reticulum)
   Genes: DHCR24
   Evidence: PMID 17984220, 19520779, 19520780 Closed in the default model.

33. Desmosterol Reductase (MAR08218)
   H+ + NADPH + desmosterol → cholesterol + NADP+  (endoplasmic reticulum)
   Genes: DHCR24
   Evidence: PMID 17015489, 18216769, 6833883, 11229876

34. Lanosterol D24-Reductase (MAR02206), EC 1.3.1.72
   NADP+ + lathosterol ⇌ H+ + NADPH + 5alpha-cholesta-7,24-dien-3beta-ol  (endoplasmic reticulum)
   Genes: DHCR24
   Evidence: PMID 7946524

35. Delta24-Sterol Reductase (MAR02337), EC 1.3.1.72
   H+ + NADPH + zymosterol → NADP+ + cholestenol  (endoplasmic reticulum)
   Genes: DHCR24
   Evidence: PMID 12162789, 9291139, 9638657 Closed in the default model.

36. 3-Beta-Hydroxysteroid-Delta (8), Delta (7)-Isomerase (MAR00445), EC 5.3.3.5
   cholestenol → lathosterol  (endoplasmic reticulum)
   Genes: EBP
   Evidence: PMID 10391219

37. Lathosterol Oxidase (MAR01510), EC 1.3.3.2
   H+ + NADPH + O2 + lathosterol → 2 H2O + NADP+ + provitamin D3  (endoplasmic reticulum)
   Genes: SC5D or CYP7A1
   Evidence: PMID 10344195

38. 7-Dehydrocholesterol Reductase (MAR00228), EC 1.3.1.21
   H+ + NADPH + provitamin D3 → cholesterol + NADP+  (endoplasmic reticulum)
   Genes: DHCR7
   Evidence: PMID 15670717

39. 5Alpha-Cholest-7-En-3Beta-Ol Delta7-Delta8-Isomerase (MAR02339), EC 5.3.3.5
   lathosterol ⇌ cholestenol  (endoplasmic reticulum)
   Genes: EBP
   Evidence: PMID 12133002, 4475632, 5810070

40. C-4 Methyl Sterol Oxidase (MAR00118)
   NAD+ + O2 + 3-keto-4-methylzymosterol → CO2 + H+ + NADH + Zymosterol Intermediate 2  (endoplasmic reticulum)
   Genes: MSMO1 or NSDHL Closed in the default model.

41. Hydroxysteroid (17-Beta) Dehydrogenase 7 (MAR02301), EC 1.1.1.270
   3 H+ + NADP+ + 3-keto-4-methylzymosterol ⇌ NADPH + 4alpha-methylzymosterol  (endoplasmic reticulum)
   Genes: HSD17B7
   Evidence: PMID 10544267, 12732193, 12829805

42. Biosynthesis of Steroids Enzyme Catalyzed (MAR02302)
   2 H2O + 4alpha-methylzymosterol → CO2 + 6 H+ + zymosterol  (endoplasmic reticulum)
   Evidence: PMID 11108725

43. C-3 Sterol Dehydrogenase (4-Methylzymosterol) (MAR00114)
   NAD+ + 4alpha-carboxy-4beta-methyl-5alpha-cholesta-8,24-dien-3beta-ol → CO2 + H+ + NADH + 3-keto-4-methylzymosterol  (endoplasmic reticulum)
   Genes: NSDHL
   Evidence: PMID 12829805

44. 4, 4-Dimethyl-5A-Cholesta-8, 24-Dien-3B-Ol:NADP+ D14-Oxidoreductase (MAR02199), EC 1.3.1.70
   NADP+ + 14-demethyllanosterol ⇌ H+ + NADPH + 4,4-dimethyl-5alpha-cholesta-8,14,24-trien-3beta-ol  (endoplasmic reticulum)
   Genes: TM7SF2
   Evidence: PMID 11969204, 7946524

45. Methylsterol Monooxygenase (MAR02300), EC 1.14.13.72
   H+ + NADPH + 2 O2 + 14-demethyllanosterol → 2 H2O + NADP+ + 4alpha-carboxy-4beta-methyl-5alpha-cholesta-8,24-dien-3beta-ol  (endoplasmic reticulum)
   Evidence: PMID 14653780, 6299366, 7430141

46. Presqualene Diphosphate:Farnesyl-Diphosphate Farnesyltransferase (MAR02147), EC 2.5.1.21
   H+ + NADPH + presqualene-PP ⇌ NADP+ + PPi + squalene  (endoplasmic reticulum)
   Genes: FDFT1
   Evidence: PMID 10449533, 1527001, 7864626, 8509416

47. Farnesyl-Diphosphate:Farnesyl-Diphosphate Farnesyltransferase (MAR02026), EC 2.5.1.21
   2 farnesyl-PP ⇌ PPi + presqualene-PP  (endoplasmic reticulum)
   Genes: FDFT1
   Evidence: PMID 11108725, 1527001, 17180682, 7864626, 8509416

48. RE3180C (MAR03536)
   3 24,25-dihydrolanosterol + CO2 → 2 H2O + 3 4,4-Dimethylcholesta-8(9),14-Dien-3Beta-Ol + 4 One Carbon Unit  (cytosol)
   Evidence: PMID 11111101 Closed in the default model.

49. Delta14-Sterol Reductase (MAR03420), EC 1.3.1.70
   H+ + NADPH + 4,4-Dimethylcholesta-8(9),14-Dien-3Beta-Ol → 4,4-dimethyl-5alpha-cholesta-8-en-3-beta-ol + NADP+  (cytosol)
   Genes: TM7SF2
   Evidence: PMID 11111101 Closed in the default model.

50. RE3181C (MAR03598)
   CO2 + 3 lanosterol → 3 4,4-dimethyl-5alpha-cholesta-8,14,24-trien-3beta-ol + 2 H2O + 4 One Carbon Unit  (cytosol)
   Evidence: PMID 11111101 Closed in the default model.

51. Hydrolysis of 1-Gamma-Linolenoyl-Cholesterol, Cholesterol-Ester (18:3, Delta 6, 9, 12) (MAR09942), EC 3.1.1.13
   H2O + 1-Gamma-Linolenoyl-Cholesterol, Cholesterol-Ester (18:3, Delta 6, 9, 12) → cholesterol + gamma-linolenate + H+  (lysosome)
   Genes: LIPA or CEL
   Evidence: PMID 377822 Closed in the default model.

52. Hydrolysis of 1-Linoleoyl-Cholesterol, Cholesterol-Ester (18:2, Delta 9, 12) (MAR09943), EC 3.1.1.13
   H2O + 1-Linoleoyl-Cholesterol, Cholesterol-Ester (18:2, Delta 9, 12) → cholesterol + H+ + linoleate  (lysosome)
   Genes: LIPA or CEL
   Evidence: PMID 377822 Closed in the default model.

53. Hydrolysis of 1-Vaccenoyl-Cholesterol, Cholesterol-Ester (18:1, Delta 11) (MAR09944), EC 3.1.1.13
   H2O + 1-Vaccenoyl-Cholesterol, Cholesterol-Ester (18:1, Delta 11) → cholesterol + cis-vaccenic acid + H+  (lysosome)
   Genes: LIPA or CEL
   Evidence: PMID 377822 Closed in the default model.

54. Hydrolysis of 1-Timnodnoyl-Cholesterol, Cholesterol-Ester (20:5, Delta 5, 8, 11, 14, 17) (MAR09945), EC 3.1.1.13
   H2O + 1-Timnodnoyl-Cholesterol, Cholesterol-Ester (20:5, Delta 5,8,11,14,17) → cholesterol + EPA + H+  (lysosome)
   Genes: LIPA or CEL
   Evidence: PMID 377822 Closed in the default model.

55. Hydrolysis of Cholesteryl Arachidonate, Cholesterol-Ester (20:4, Delta 5, 8, 11, 14) (MAR09946), EC 3.1.1.13
   H2O + Cholesteryl Arachidonate, Cholesterol-Ester (20:4, Delta 5,8,11,14) → arachidonate + cholesterol + H+  (lysosome)
   Genes: LIPA or CEL
   Evidence: PMID 377822 Closed in the default model.

56. Hydrolysis of Cholesteryl Docosahexanoate, Cholesterol-Ester (22:6, Delta 4, 7, 10, 13, 16, 19) (MAR09947), EC 3.1.1.13
   H2O + Cholesteryl Docosahexanoate, Cholesterol-Ester (22:6, Delta 4,7,10,13,16,19) → cholesterol + DHA + H+  (lysosome)
   Genes: LIPA or CEL
   Evidence: PMID 377822 Closed in the default model.

57. Formation of Mevalonate-Lactone (MAR11506)
   (R)-mevalonate + H+ → H2O + Mevalonate-Lactone  (cytosol)
   Evidence: PMID 11522061 Closed in the default model.